One subsystem of C_beijerinckii_791 (DriesClose/Validation-PaRMMoSaHN), a genome-scale metabolic model of an organism or community that the file does not name: 57 reactions and 9 genes.

1. Dodecanoyl-[acyl-carrier protein]:malonyl-CoA C-acyltransferase(decarboxylating, oxoacyl- and enoyl-reducing), EC 1.3.1.9
   H+ + NADH + (2E)-Dodecenoyl-[acp] -> NAD + Dodecanoyl-ACP  (cytosol)
   Genes: HFBJIN_10850 or HFBJIN_10905
   KEGG R04724; MetaNetX MNXR109080

2. dodecanoyl-[acyl-carrier-protein]:malonyl-[acyl-carrier-protein] C-acyltransferase (decarboxylating), EC 2.3.1.179, 2.3.1.41
   H+ + Dodecanoyl-ACP + Malonyl-acyl-carrierprotein- -> CO2 + 3-oxotetradecanoyl-acp + ACP  (cytosol)
   Genes: HFBJIN_05810 or HFBJIN_05830 or HFBJIN_10905 or HFBJIN_20365
   KEGG R04726; MetaNetX MNXR109082

3. (3R)-3-Hydroxytetradecanoyl-[acyl-carrier-protein]:NADP+ oxidoreductase, EC 2.3.1.86
   NADP + HMA <-> H+ + NADPH + 3-oxotetradecanoyl-acp  (cytosol)
   Genes: HFBJIN_10905 or HFBJIN_12485 or HFBJIN_17465 or HFBJIN_19930
   KEGG R04566; MetaNetX MNXR94944

4. (3R)-3-Hydroxybutanoyl-[acyl-carrier-protein] hydro-lyase, EC 4.2.1.59, 4.2.1.58, 4.2.1.60, 4.2.1.61
   (R)-3-Hydroxybutanoyl-[acyl-carrier protein] -> H2O + But-2-enoyl-[acyl-carrier protein]  (cytosol)
   Genes: HFBJIN_05840
   KEGG R04428; MetaNetX MNXR94886

5. Butyryl-[acyl-carrier protein]:malonyl-CoA C-acyltransferase(decarboxylating, oxoacyl- and enoyl-reducing), EC 1.3.1.9
   H+ + NADH + But-2-enoyl-[acyl-carrier protein] -> NAD + Butyryl-ACP  (cytosol)
   Genes: HFBJIN_10850 or HFBJIN_10905
   KEGG R04429; MetaNetX MNXR108883

6. butyryl-[acyl-carrier protein]:malonyl-[acyl-carrier-protein] C-acyltransferase (decarboxylating), EC 2.3.1.179, 2.3.1.41
   H+ + Butyryl-ACP + Malonyl-acyl-carrierprotein- -> CO2 + 3-Oxohexanoyl-[acp] + ACP  (cytosol)
   Genes: HFBJIN_05810 or HFBJIN_05830 or HFBJIN_10905 or HFBJIN_20365
   KEGG R04952; MetaNetX MNXR109245

7. (3R)-3-Hydroxyhexanoyl-[acyl-carrier-protein]:NADP+ oxidoreductase, EC 2.3.1.86
   NADP + D-3-Hydroxyhexanoyl-[acp] <-> H+ + NADPH + 3-Oxohexanoyl-[acp]  (cytosol)
   Genes: HFBJIN_10905 or HFBJIN_12485 or HFBJIN_17465 or HFBJIN_19930
   KEGG R04953; MetaNetX MNXR94952

8. 3-hydroxyacyl-[acyl-carrier-protein] dehydratase (n-C4:0), EC 4.2.1.59, 4.2.1.58, 4.2.1.60, 4.2.1.61
   (R)-3-Hydroxyacyl-[acyl-carrier protein] <-> H2O + But-2-enoyl-[acyl-carrier protein]  (cytosol)
   Genes: HFBJIN_05840

9. (3R)-3-Hydroxybutanoyl-[acyl-carrier-protein] hydro-lyase, EC 2.3.1.86
   D-3-Hydroxyhexanoyl-[acp] <-> H2O + (2E)-Hexenoyl-[acp]  (cytosol)
   Genes: HFBJIN_05840 or HFBJIN_10905
   KEGG R04954; MetaNetX MNXR94887

10. Hexanoyl-[acyl-carrier protein]:malonyl-CoA C-acyltransferase(decarboxylating, oxoacyl- and enoyl-reducing), EC 1.3.1.9
   H+ + NADH + (2E)-Hexenoyl-[acp] -> NAD + Hexanoyl-ACP  (cytosol)
   Genes: HFBJIN_10850 or HFBJIN_10905
   KEGG R04955; MetaNetX MNXR109246

11. hexanoyl-[acyl-carrier protein]:malonyl-[acyl-carrier-protein] C-acyltransferase (decarboxylating), EC 2.3.1.179, 2.3.1.41
   H+ + Hexanoyl-ACP + Malonyl-acyl-carrierprotein- -> CO2 + 3-oxooctanoyl-acp + ACP  (cytosol)
   Genes: HFBJIN_05810 or HFBJIN_05830 or HFBJIN_10905 or HFBJIN_20365
   KEGG R04957; MetaNetX MNXR109248

12. (3R)-3-Hydroxyoctanoyl-[acyl-carrier-protein]:NADP+ oxidoreductase, EC 2.3.1.86
   NADP + (R)-3-Hydroxyoctanoyl-[acyl-carrier protein] <-> H+ + NADPH + 3-oxooctanoyl-acp  (cytosol)
   Genes: HFBJIN_10905 or HFBJIN_12485 or HFBJIN_17465 or HFBJIN_19930
   KEGG R04536; MetaNetX MNXR94953

13. (3R)-3-Hydroxypalmitoyl-[acyl-carrier-protein] hydro-lyase, EC 2.3.1.86
   R-3-hydroxypalmitoyl-acyl-carrierprotein- <-> H2O + (2E)-Hexadecenoyl-[acp]  (cytosol)
   Genes: HFBJIN_05840 or HFBJIN_10905
   KEGG R04544; MetaNetX MNXR94881

14. Hexadecanoyl-[acyl-carrier protein]:malonyl-CoA C-acyltransferase(decarboxylating, oxoacyl- and enoyl-reducing), EC 1.3.1.9
   H+ + NADH + (2E)-Hexadecenoyl-[acp] -> NAD + hexadecanoyl-acp  (cytosol)
   Genes: HFBJIN_10850 or HFBJIN_10905
   KEGG R04969; MetaNetX MNXR109258

15. trans hexadecenoyl-[acp] reductase, EC 1.3.1.9
   H+ + NADH + (2E)-Hexadecenoyl-[acp] -> NAD + Palmitoyl-ACP  (cytosol)
   Genes: HFBJIN_10850

16. 3-oxoacyl-[acyl-carrier-protein] synthase (n-C18:0), EC 2.3.1.179, 2.3.1.41
   H+ + Malonyl-acyl-carrierprotein- + Palmitoyl-ACP -> CO2 + ACP + 3-Oxooctadecanoyl-[acyl-carrier protein]  (cytosol)
   Genes: HFBJIN_05830 or HFBJIN_20365

17. 3-oxoacyl-[acyl-carrier-protein] reductase (n-C18:0), EC 1.1.1.100
   H+ + NADPH + 3-Oxooctadecanoyl-[acyl-carrier protein] <-> NADP + R-3-Hydroxyoctadecanoyl-acyl-carrierprotein-  (cytosol)
   Genes: HFBJIN_12485 or HFBJIN_17465 or HFBJIN_19930

18. 3-hydroxyacyl-[acyl-carrier-protein] dehydratase (n-C18:0), EC 4.2.1.59, 4.2.1.58, 4.2.1.60, 4.2.1.61
   R-3-Hydroxyoctadecanoyl-acyl-carrierprotein- -> H2O + trans-octadec-2-enoyl-[acyl-carrier protein]  (cytosol)
   Genes: HFBJIN_05840
   KEGG R07764; MetaNetX MNXR94883

19. (3R)-3-Hydroxybutanoyl-[acyl-carrier-protein] hydro-lyase, EC 2.3.1.86
   (R)-3-Hydroxyoctanoyl-[acyl-carrier protein] -> H2O + (2E)-Octenoyl-[acp]  (cytosol)
   Genes: HFBJIN_05840 or HFBJIN_10905
   KEGG R04537; MetaNetX MNXR94888

20. Octanoyl-[acyl-carrier protein]:malonyl-CoA C-acyltransferase(decarboxylating, oxoacyl- and enoyl-reducing), EC 1.3.1.9
   H+ + NADH + (2E)-Octenoyl-[acp] -> NAD + Octanoyl-ACP  (cytosol)
   Genes: HFBJIN_10850 or HFBJIN_10905
   KEGG R04958; MetaNetX MNXR109249

21. Octanoyl-[acyl-carrier protein]:malonyl-[acyl-carrier-protein] C-acyltransferase (decarboxylating), EC 2.3.1.179, 2.3.1.41
   H+ + Octanoyl-ACP + Malonyl-acyl-carrierprotein- -> CO2 + 3-oxodecanoyl-acp + ACP  (cytosol)
   Genes: HFBJIN_05810 or HFBJIN_05830 or HFBJIN_10905 or HFBJIN_20365
   KEGG R04960; MetaNetX MNXR109251

22. (3R)-3-Hydroxydecanoyl-[acyl-carrier-protein]:NADP+ oxidoreductase, EC 2.3.1.86
   H+ + NADPH + 3-oxodecanoyl-acp -> NADP + (R)-3-Hydroxydecanoyl-[acyl-carrier protein]  (cytosol)
   Genes: HFBJIN_10905 or HFBJIN_12485 or HFBJIN_17465 or HFBJIN_19930
   KEGG R04534; MetaNetX MNXR94941

23. (3R)-3-Hydroxybutanoyl-[acyl-carrier-protein] hydro-lyase, EC 2.3.1.86
   (R)-3-Hydroxydecanoyl-[acyl-carrier protein] <-> H2O + (2E)-Decenoyl-[acp]  (cytosol)
   Genes: HFBJIN_05840 or HFBJIN_10905
   KEGG R04535; MetaNetX MNXR94876

24. Decanoyl-[acyl-carrier protein]:malonyl-CoA C-acyltransferase(decarboxylating, oxoacyl- and enoyl-reducing), EC 1.3.1.9
   H+ + NADH + (2E)-Decenoyl-[acp] -> NAD + Decanoyl-ACP  (cytosol)
   Genes: HFBJIN_10850 or HFBJIN_10905
   KEGG R04961; MetaNetX MNXR109252

25. Decanoyl-[acyl-carrier protein]:malonyl-[acyl-carrier-protein] C-acyltransferase (decarboxylating), EC 2.3.1.179, 2.3.1.41
   H+ + Decanoyl-ACP + Malonyl-acyl-carrierprotein- -> CO2 + 3-oxododecanoyl-acp + ACP  (cytosol)
   Genes: HFBJIN_05810 or HFBJIN_05830 or HFBJIN_10905 or HFBJIN_20365
   KEGG R04963; MetaNetX MNXR109254

26. (3R)-3-Hydroxydodecanoyl-[acyl-carrier-protein]:NADP+ oxidoreductase, EC 2.3.1.86
   NADP + D-3-Hydroxydodecanoyl-[acp] <-> H+ + NADPH + 3-oxododecanoyl-acp  (cytosol)
   Genes: HFBJIN_10905 or HFBJIN_12485 or HFBJIN_17465 or HFBJIN_19930
   KEGG R04964; MetaNetX MNXR94942

27. (3R)-3-Hydroxypalmitoyl-[acyl-carrier-protein] hydro-lyase, EC 2.3.1.86
   HMA <-> H2O + (2E)-Tetradecenoyl-[acp]  (cytosol)
   Genes: HFBJIN_05840 or HFBJIN_10905
   KEGG R04568; MetaNetX MNXR94879

28. Tetradecanoyl-[acyl-carrier protein]:malonyl-CoA C-acyltransferase(decarboxylating, oxoacyl- and enoyl-reducing), EC 1.3.1.9
   H+ + NADH + (2E)-Tetradecenoyl-[acp] -> NAD + Myristoyl-ACP  (cytosol)
   Genes: HFBJIN_10850 or HFBJIN_10905
   KEGG R04966; MetaNetX MNXR109255

29. Tetradecanoyl-[acyl-carrier protein]:malonyl-[acyl-carrier-protein] C-acyltransferase (decarboxylating), EC 2.3.1.179, 2.3.1.41
   H+ + Myristoyl-ACP + Malonyl-acyl-carrierprotein- -> CO2 + 3-oxohexadecanoyl-acp + ACP  (cytosol)
   Genes: HFBJIN_05810 or HFBJIN_05830 or HFBJIN_10905 or HFBJIN_20365
   KEGG R04968; MetaNetX MNXR109257

30. (3R)-3-Hydroxypalmitoyl-[acyl-carrier-protein]:NADP+ oxidoreductase, EC 2.3.1.86
   NADP + R-3-hydroxypalmitoyl-acyl-carrierprotein- <-> H+ + NADPH + 3-oxohexadecanoyl-acp  (cytosol)
   Genes: HFBJIN_10905 or HFBJIN_12485 or HFBJIN_17465 or HFBJIN_19930
   KEGG R04543; MetaNetX MNXR94946

31. (3R)-3-Hydroxybutanoyl-[acyl-carrier protein]:NADP+ oxidoreductase, EC 2.3.1.86
   NADP + (R)-3-Hydroxybutanoyl-[acyl-carrier protein] <-> H+ + NADPH + Acetoacetyl-ACP  (cytosol)
   Genes: HFBJIN_10905 or HFBJIN_12485 or HFBJIN_17465 or HFBJIN_19930
   KEGG R04533; MetaNetX MNXR94951

32. acyl-[acyl-carrier-protein]:NAD+ oxidoreductase, EC 1.3.1.9
   H+ + NADH + trans-2,3-Dehydroacyl-[acyl-carrier protein] -> NAD + Acyl-[acyl-carrier protein]  (cytosol)
   Genes: HFBJIN_10850
   KEGG R01403; MetaNetX MNXR106970

33. (3R)-3-Hydroxypalmitoyl-[acyl-carrier protein] hydro-lyase, EC 4.2.1.59, 4.2.1.58, 4.2.1.60, 4.2.1.61
   R-3-hydroxypalmitoyl-acyl-carrierprotein- <-> H2O + 2-Hexadecenoyl-[acyl-carrier protein]  (cytosol)
   Genes: HFBJIN_05840

34. rxn07579, EC 1.3.1.9
   H+ + NADH + (2E)-Octadecenoyl-[acp] -> NAD + Stearoyl-[acyl-carrier protein]  (cytosol)
   Genes: HFBJIN_10850
   KEGG R07765; MetaNetX MNXR111353

35. 3-oxoacyl-[acyl-carrier-protein] synthase (n-C12:1), EC 2.3.1.179, 2.3.1.41
   H+ + Malonyl-acyl-carrierprotein- + cis-dec-3-enoyl-[acyl-carrier protein] -> CO2 + ACP + 3-oxo-cis-dodec-5-enoyl-[acyl-carrier protein]  (cytosol)
   Genes: HFBJIN_05830 or HFBJIN_20365

36. 3-oxoacyl-[acyl-carrier-protein] reductase (n-C12:1), EC 1.1.1.100
   H+ + NADPH + 3-oxo-cis-dodec-5-enoyl-[acyl-carrier protein] <-> NADP + (R)-3-hydroxy-cis-dodec-5-enoyl-[acyl-carrier protein]  (cytosol)
   Genes: HFBJIN_12485 or HFBJIN_17465 or HFBJIN_19930

37. 3-hydroxyacyl-[acyl-carrier-protein] dehydratase (n-C12:1), EC 4.2.1.59, 4.2.1.58, 4.2.1.60, 4.2.1.61
   (R)-3-hydroxy-cis-dodec-5-enoyl-[acyl-carrier protein] -> H2O + trans-3-cis-5-dodecenoyl-[acyl-carrier protein]  (cytosol)
   Genes: HFBJIN_05840

38. enoyl-[acyl-carrier-protein] reductase (NADH) (n-C12:1), EC 1.3.1.9
   H+ + NADH + trans-3-cis-5-dodecenoyl-[acyl-carrier protein] <-> NAD + cis-dodec-5-enoyl-[acyl-carrier protein]  (cytosol)
   Genes: HFBJIN_10850

39. 3-oxoacyl-[acyl-carrier-protein] synthase (n-C14:1), EC 2.3.1.179, 2.3.1.41
   H+ + Malonyl-acyl-carrierprotein- + cis-dodec-5-enoyl-[acyl-carrier protein] -> CO2 + ACP + 3-oxo-cis-myristol-7-eoyl-[acyl-carrier protein]  (cytosol)
   Genes: HFBJIN_05830 or HFBJIN_20365

40. 3-oxoacyl-[acyl-carrier-protein] reductase (n-C14:1), EC 1.1.1.100
   H+ + NADPH + 3-oxo-cis-myristol-7-eoyl-[acyl-carrier protein] <-> NADP + (R)-3-hydroxy-cis-myristol-7-eoyl-[acyl-carrier protein]  (cytosol)
   Genes: HFBJIN_12485 or HFBJIN_17465 or HFBJIN_19930

41. 3-hydroxyacyl-[acyl-carrier-protein] dehydratase (n-C14:1), EC 4.2.1.59, 4.2.1.58, 4.2.1.60, 4.2.1.61
   (R)-3-hydroxy-cis-myristol-7-eoyl-[acyl-carrier protein] -> H2O + trans-3-cis-7-myristoleoyl-[acyl-carrier protein]  (cytosol)
   Genes: HFBJIN_05840

42. enoyl-[acyl-carrier-protein] reductase (NADH) (n-C14:1), EC 1.3.1.9
   H+ + NADH + trans-3-cis-7-myristoleoyl-[acyl-carrier protein] <-> NAD + Tetradecenoyl-ACP  (cytosol)
   Genes: HFBJIN_10850

43. 3-oxoacyl-[acyl-carrier-protein] synthase (n-C16:1), EC 2.3.1.179, 2.3.1.41
   H+ + Malonyl-acyl-carrierprotein- + Tetradecenoyl-ACP -> CO2 + ACP + 3-oxo-cis-palm-9-eoyl-[acyl-carrier protein]  (cytosol)
   Genes: HFBJIN_05830 or HFBJIN_20365

44. 3-oxoacyl-[acyl-carrier-protein] reductase (n-C16:1), EC 1.1.1.100
   H+ + NADPH + 3-oxo-cis-palm-9-eoyl-[acyl-carrier protein] <-> NADP + (R)-3-hydroxy-cis-palm-9-eoyl-[acyl-carrier protein]  (cytosol)
   Genes: HFBJIN_12485 or HFBJIN_17465 or HFBJIN_19930

45. 3-hydroxyacyl-[acyl-carrier-protein] dehydratase (n-C16:1), EC 4.2.1.59, 4.2.1.58, 4.2.1.60, 4.2.1.61
   (R)-3-hydroxy-cis-palm-9-eoyl-[acyl-carrier protein] -> H2O + trans-3-cis-9-palmitoleoyl-[acyl-carrier protein]  (cytosol)
   Genes: HFBJIN_05840

46. enoyl-[acyl-carrier-protein] reductase (NADH) (n-C16:1), EC 1.3.1.9
   H+ + NADH + trans-3-cis-9-palmitoleoyl-[acyl-carrier protein] <-> NAD + Hexadecenoyl-ACP  (cytosol)
   Genes: HFBJIN_10850

47. 3-oxoacyl-[acyl-carrier-protein] synthase (n-C18:1), EC 2.3.1.179, 2.3.1.41
   H+ + Malonyl-acyl-carrierprotein- + Hexadecenoyl-ACP -> CO2 + ACP + 3-oxo-cis-vacc-11-enoyl-[acyl-carrier protein]  (cytosol)
   Genes: HFBJIN_05830 or HFBJIN_20365

48. 3-oxoacyl-[acyl-carrier-protein] reductase (n-C18:1), EC 1.1.1.100
   H+ + NADPH + 3-oxo-cis-vacc-11-enoyl-[acyl-carrier protein] <-> NADP + (R)-3-hydroxy-cis-vacc-11-enoyl-[acyl-carrier protein]  (cytosol)
   Genes: HFBJIN_12485 or HFBJIN_17465 or HFBJIN_19930

49. 3-hydroxyacyl-[acyl-carrier-protein] dehydratase (n-C18:1), EC 4.2.1.59, 4.2.1.58, 4.2.1.60, 4.2.1.61
   (R)-3-hydroxy-cis-vacc-11-enoyl-[acyl-carrier protein] -> H2O + trans-3-cis-11-vacceoyl-[acyl-carrier protein]  (cytosol)
   Genes: HFBJIN_05840

50. enoyl-[acyl-carrier-protein] reductase (NADH) (n-C18:1), EC 1.3.1.9
   H+ + NADH + trans-3-cis-11-vacceoyl-[acyl-carrier protein] <-> NAD + Octadecenoyl-ACP  (cytosol)
   Genes: HFBJIN_10850

51. b-ketoacyl synthetase (Iso-C14:0), EC 2.3.1.179, 2.3.1.41
   12 H+ + 8 NADPH + 4 Malonyl-acyl-carrierprotein- + Iso-C6:0 ACP -> 4 H2O + 4 CO2 + 8 NADP + 4 ACP + Iso-C14:0 ACP  (cytosol)
   Genes: HFBJIN_05830 or HFBJIN_20365

52. b-ketoacyl synthetase (Iso-C15:0), EC 2.3.1.179, 2.3.1.41
   12 H+ + 8 NADPH + 4 Malonyl-acyl-carrierprotein- + Iso-C7:0 ACP -> 4 H2O + 4 CO2 + 8 NADP + 4 ACP + iso-C15:0 ACP  (cytosol)
   Genes: HFBJIN_05830 or HFBJIN_20365

53. b-ketoacyl synthetase (C15:0), EC 2.3.1.179, 2.3.1.41
   15 H+ + 10 NADPH + 5 Malonyl-acyl-carrierprotein- + Fatty Acid (n-C5:0 ACP) -> 5 H2O + 5 CO2 + 10 NADP + 5 ACP + pentadecanoyl-ACP (n-C15:0ACP)  (cytosol)
   Genes: HFBJIN_05830 or HFBJIN_20365

54. b-ketoacyl synthetase (Iso-C16:0), EC 2.3.1.179, 2.3.1.41
   15 H+ + 10 NADPH + 5 Malonyl-acyl-carrierprotein- + Iso-C6:0 ACP -> 5 H2O + 5 CO2 + 10 NADP + 5 ACP + Iso-C16:0 ACP  (cytosol)
   Genes: HFBJIN_05830 or HFBJIN_20365

55. b-ketoacyl synthetase (C17:0), EC 2.3.1.179, 2.3.1.41
   18 H+ + 12 NADPH + 6 Malonyl-acyl-carrierprotein- + Fatty Acid (n-C5:0 ACP) -> 6 H2O + 6 CO2 + 12 NADP + 6 ACP + heptadecanoyl-ACP (n-C17:0ACP)  (cytosol)
   Genes: HFBJIN_05830 or HFBJIN_20365

56. MALONYL-ACPDECARBOX-RXN, EC 2.3.1.179, 2.3.1.41
   H+ + Malonyl-acyl-carrierprotein- -> CO2 + Acetyl-ACP  (cytosol)
   Genes: HFBJIN_05830 or HFBJIN_20365

57. Acyl-[acyl-carrier-protein]:malonyl-[acyl-carrier-protein] C-acyltransferase (decarboxylating), EC 2.3.1.179, 2.3.1.41
   H+ + Malonyl-acyl-carrierprotein- + Acetyl-ACP -> CO2 + Acetoacetyl-ACP + ACP  (cytosol)
   Genes: HFBJIN_05810 or HFBJIN_05830 or HFBJIN_10905 or HFBJIN_20365
   KEGG R04355; MetaNetX MNXR100912

Genes: HFBJIN_10850, HFBJIN_10905, HFBJIN_05840, HFBJIN_12485, HFBJIN_17465, HFBJIN_19930, HFBJIN_05810, HFBJIN_05830, HFBJIN_20365

Subsystem: (5Z)-dodecenoate biosynthesis I